D-Amino acid metabolism - Pseudomonas putida HB3267
KEGG pathway ppuh00470
Organism: Pseudomonas putida HB3267 (Prokaryotes > Bacteria > other Gammaproteobacteria > Pseudomonas)
The steps and any description are KEGG's general ones. This genome's genes are matched to them by orthology.
Class: Metabolism > Metabolism of other amino acids

## Hydroxyproline degradation, trans-4-hydroxy-L-proline => 2-oxoglutarate (module M00948, complete in this genome)
1) Hydroxyproline <=> cis-4-Hydroxy-D-proline (R03296, EC 5.1.1.8). Catalysed by 4-hydroxyproline epimerase: B479_19705.
2) cis-4-Hydroxy-D-proline => 1-Pyrroline-4-hydroxy-2-carboxylate. cis-4-Hydroxy-D-proline + Acceptor <=> 1-Pyrroline-4-hydroxy-2-carboxylate + Reduced acceptor (R11428, EC 1.5.99.-). Catalysed by D-hydroxyproline dehydrogenase: B479_19720.
3) 1-Pyrroline-4-hydroxy-2-carboxylate => 2,5-Dioxopentanoate. 1-Pyrroline-4-hydroxy-2-carboxylate + H2O <=> 2,5-Dioxopentanoate + Ammonia (R02280, EC 3.5.4.22). Catalysed by 1-pyrroline-4-hydroxy-2-carboxylate deaminase: B479_19710.
4) 2,5-Dioxopentanoate => 2-Oxoglutarate. 2,5-Dioxopentanoate + NADP+ + H2O <=> 2-Oxoglutarate + NADPH + H+ (R00264, EC 1.2.1.26). Catalysed by 2,5-dioxopentanoate dehydrogenase: B479_15395, B479_19715, B479_10680.

## Further reactions
D-Arginine => 5-Guanidino-2-oxopentanoate. D-Arginine + Acceptor + H2O <=> 5-Guanidino-2-oxopentanoate + Ammonia + Reduced acceptor (R11018, EC 1.4.99.6). Catalysed by D-arginine dehydrogenase: B479_09190.
L-Arginine <=> D-Arginine (R00567, EC 5.1.1.10). Catalysed by amino-acid racemase: B479_15830.
L-Alanine <=> D-Alanine (R00401, EC 5.1.1.1). Catalysed by alanine racemase: dadX (B479_26090).
D-Alanine => D-Alanyl-D-alanine. ATP + 2 D-Alanine <=> ADP + Orthophosphate + D-Alanyl-D-alanine (R01150, EC 6.3.2.4). Catalysed by D-alanine-D-alanine ligase: ddl (B479_21900).
L-Glutamine <=> D-Glutamine (R00579, EC 5.1.1.10). Catalysed by amino-acid racemase: B479_15830.
D-Glutamine => D-Glutamate. D-Glutamine + H2O <=> D-Glutamate + Ammonia (R01579, EC 3.5.1.2, 3.5.1.38). Catalysed by glutaminase: B479_10655; glutamin-(asparagin-)ase: B479_09975.
D-Glutamate => UDP-N-acetylmuramoyl-L-alanyl-D-glutamate. ATP + UDP-N-acetylmuramoyl-L-alanine + D-Glutamate <=> ADP + Orthophosphate + UDP-N-acetylmuramoyl-L-alanyl-D-glutamate (R02783, EC 6.3.2.9). Catalysed by UDP-N-acetylmuramoylalanine--D-glutamate ligase: murD (B479_21920).
L-Glutamate <=> D-Glutamate (R00260, EC 5.1.1.3). Catalysed by glutamate racemase: B479_04175.
L-Serine <=> D-Serine (R00589, EC 5.1.1.10). Catalysed by amino-acid racemase: B479_15830.
D-Serine <=> Pyruvate. D-Serine <=> Pyruvate + Ammonia (R00221, EC 4.3.1.18). Catalysed by D-serine dehydratase: B479_15795.
L-Ornithine <=> D-Ornithine (R00672, EC 5.1.1.10). Catalysed by amino-acid racemase: B479_15830.
D-Phenylalanine => Phenylpyruvate. D-Phenylalanine + H2O + Quinone <=> Phenylpyruvate + Ammonia + Hydroquinone (R01374, EC 1.4.5.1). Catalysed by D-amino-acid dehydrogenase: B479_26095, B479_04645.
L-Cysteine <=> D-Cysteine (R00903, EC 5.1.1.10). Catalysed by amino-acid racemase: B479_15830.
L-Proline <=> D-Proline (R01255, EC 5.1.1.4). Catalysed by proline racemase: B479_19750.
LL-2,6-Diaminoheptanedioate <=> meso-2,6-Diaminoheptanedioate (R02735, EC 5.1.1.7). Catalysed by diaminopimelate epimerase: dapF (B479_25685).
meso-2,6-Diaminoheptanedioate => L-Lysine. meso-2,6-Diaminoheptanedioate <=> L-Lysine + CO2 (R00451, EC 4.1.1.20). Catalysed by diaminopimelate decarboxylase: B479_08000, B479_25680.
L-Lysine <=> D-Lysine (R00460, EC 5.1.1.10). Catalysed by amino-acid racemase: B479_15830.

## Modules complete in this genome
Hydroxyproline degradation, trans-4-hydroxy-L-proline => 2-oxoglutarate (M00948)
